One subsystem of UTEX (1) (iGEM-IISERP/Dry-Lab-2021), a genome-scale metabolic model of an organism or community that the file does not name: 22 reactions and 17 genes.
The model file names no subsystems; reactions are grouped by the subsystem or pathway that their identifiers have in BiGG, VMH, KEGG or MetaCyc, so a group may be only a fragment of its pathway.

1. L-Arginine carboxy-lyase, EC 4.1.1.19
   H+ + L-Arginine -> CO2 + Agmatine  (cytoplasm)
   Genes: M744_11495

2. Agmatine iminohydrolase, EC 3.5.3.12
   H2O + Agmatine -> NH3 + N-Carbamoylputrescine  (cytoplasm)
   Genes: M744_04250

3. Agmatine amidinohydrolase, EC 3.5.3.11
   H2O + Agmatine -> Putrescine + Urea  (cytoplasm)

4. 4-Aminobutyraldehyde:NAD+ oxidoreductase, EC 1.2.1.3
   H2O + NADP + 4-Aminobutanal -> 2 H+ + NADPH + GABA  (cytoplasm)
   Genes: M744_00515

5. N2-Acetyl-L-ornithine:2-oxoglutarate aminotransferase, EC 2.6.1.11
   2-Oxoglutarate + N-Acetylornithine <-> L-Glutamate + 2-Acetamido-5-oxopentanoate  (cytoplasm)
   Genes: M744_02940 or M744_11990

6. ATP:L-glutamate 5-phosphotransferase, EC 2.7.2.11
   H+ + ATP + L-Glutamate -> ADP + L-Glutamyl 5-phosphate  (cytoplasm)
   Genes: M744_05360

7. Acetyl-CoA:L-glutamate N-acetyltransferase, EC 2.3.1.35
   Acetyl-CoA + L-Glutamate -> H+ + CoA + N-Acetyl-L-glutamate  (cytoplasm)
   Genes: M744_06955

8. N2-Acetyl-L-ornithine:L-glutamate N-acetyltransferase, EC 2.3.1.35
   L-Glutamate + N-Acetylornithine <-> N-Acetyl-L-glutamate + Ornithine  (cytoplasm)
   Genes: M744_06955

9. Carbamoyl-phosphate:L-ornithine carbamoyltransferase, EC 2.1.3.3
   Carbamoylphosphate + Ornithine <-> Phosphate + 2 H+ + Citrulline  (cytoplasm)
   Genes: M744_03660

10. L-Ornithine:2-oxo-acid aminotransferase, EC 2.6.1.13
   2-Oxoglutarate + Ornithine -> L-Glutamate + L-Glutamate5-semialdehyde  (cytoplasm)

11. L-Glutamate-5-semialdehyde:NADP+ 5-oxidoreductase (phosphorylationg), EC 1.2.1.41
   Phosphate + NADP + L-Glutamate5-semialdehyde -> NADPH + L-Glutamyl 5-phosphate  (cytoplasm)
   Genes: M744_05125 or M744_04990

12. L-glutamate 5-semialdehyde dehydratase (spontaneous)
   L-Glutamate5-semialdehyde -> H+ + H2O + 1-Pyrroline-5-carboxylate  (cytoplasm)

13. L-Proline:NAD+ 5-oxidoreductase, EC 1.5.1.2
   H+ + NADH + 1-Pyrroline-5-carboxylate -> NAD + L-Proline  (cytoplasm)
   Genes: M744_06100

14. ATP:N-acetyl-L-glutamate 5-phosphotransferase, EC 2.7.2.8
   H+ + ATP + N-Acetyl-L-glutamate -> ADP + n-acetylglutamyl-phosphate  (cytoplasm)
   Genes: M744_08475

15. N-Acetyl-L-glutamate-5-semialdehyde:NADP+ 5-oxidoreductase, EC 1.2.1.38
   Phosphate + NADP + 2-Acetamido-5-oxopentanoate <-> NADPH + n-acetylglutamyl-phosphate  (cytoplasm)
   Genes: M744_09420

16. 4-aminobutanal:NAD+ 1-oxidoreductase, EC 1.2.1.19
   H2O + NAD + 4-Aminobutanal -> 2 H+ + NADH + GABA  (cytoplasm)
   Genes: M744_00515

17. trans-4-Hydroxy-L-proline:NAD+ 5-oxidoreductase, EC 1.5.1.2
   NAD + trans-4-Hydroxy-L-proline -> H+ + NADH + 3-Hydroxy-L-1-pyrroline-5-carboxylate  (cytoplasm)
   Genes: M744_06100

18. trans-4-Hydroxy-L-proline:NADP+ 5-oxidoreductase, EC 1.5.1.2
   NADP + trans-4-Hydroxy-L-proline -> H+ + NADPH + 3-Hydroxy-L-1-pyrroline-5-carboxylate  (cytoplasm)
   Genes: M744_06100

19. N-Methylimidazolidine-2,4-dione amidohydrolase (ATP-hydrolysing), EC 3.5.2.14
   ATP + 2 H2O + N-Methylhydantoin -> ADP + Phosphate + 2 H+ + N-Carbamoylsarcosine  (cytoplasm)
   Genes: M744_04310

20. N-Acetylputrescine:oxygen, EC 1.4.3.4
   H2O + O2 + N-Acetylputrescine -> H2O2 + NH3 + N4-Acetylaminobutanal  (cytoplasm)
   Genes: M744_11970

21. N4-Acetylaminobutanal:NAD+ oxidoreductase, EC 1.2.1.3
   H2O + NAD + N4-Acetylaminobutanal -> 2 H+ + NADH + 4-Acetamidobutanoate  (cytoplasm)
   Genes: M744_00515

22. Creatinine amidohydrolase, EC 3.5.2.10
   H2O + Creatinine <-> Creatine  (cytoplasm)
   Genes: M744_13485 or M744_09015

Genes: M744_05360, M744_06955, M744_11495, M744_06100, M744_03660, M744_00515, M744_02940, M744_11990, M744_08475, M744_05125, M744_04990, M744_09420, M744_04310, M744_11970, M744_13485, M744_09015, M744_04250

Subsystem: Arginine and proline metabolism